# Bacterial chemotaxis - Escherichia sp. F1
KEGG pathway esf02030
Organism: Escherichia sp. F1 (Prokaryotes > Bacteria > Enterobacteria > Escherichia)
Projected from a reference pathway through KEGG orthologs, so not all of it need apply to this organism.
Only part of this genome's gene assignments is listed here.
Class: Cellular Processes > Cell motility

## Interactions and regulation (reference wiring, genes placed by orthology)
- Key: -> activation, -| inhibition, => induced expression, =| repressed expression, --- binding, -+- dissociation, ..> indirect effect, -/- lost interaction, ... state change.
- cheA -> cheB (phosphorylation)
- cheB -> tsr group (tsr, tar, trg, tap); aer (demethylation, inhibition)
- aer -> cheA
- tsr group -> cheA
- cheR -> tsr group; aer (methylation, inhibition)
- the complex of fliN + fliM + fliG ..> the complex of motA + motB/lafU
- Maltose -> malE
- malE -> tar
- tar -> cheA
- D-Ribose -> rbsB
- rbsB -> trg
- trg -> cheA
- D-Galactose -> mglB
- mglB -> trg
- Dipeptide -> dppA
- dppA -> tap
- tap -> cheA
- Serine -> tsr
- tsr -> cheA
- L-Aspartate -> tar

## Genes
- cheR (ACK8NJ_09770): chemotaxis protein methyltransferase CheR [K00575; EC 2.1.1.80]
- fliG (ACK8NJ_09510): flagellar motor switch protein FliG [K02410]
- fliM (ACK8NJ_09480): flagellar motor switch protein FliM [K02416]
- fliN (ACK8NJ_09475): flagellar motor switch protein FliN [K02417]
- motA (ACK8NJ_09740): chemotaxis protein MotA [K02556]
- motB (ACK8NJ_09745): chemotaxis protein MotB [K02557]
- lafU (ACK8NJ_18530): chemotaxis protein MotB [K02557]
- cheA (ACK8NJ_09750): two-component system, chemotaxis family, sensor kinase CheA [K03407; EC 2.7.13.3]
- cheB (ACK8NJ_09775): two-component system, chemotaxis family, protein-glutamate methylesterase/glutaminase [K03412; EC 3.1.1.61, 3.5.1.44]
- cheZ (ACK8NJ_09785): chemotaxis protein CheZ [K03414]
- aer (ACK8NJ_03210): aerotaxis receptor [K03776]
- tsr (ACK8NJ_20145): methyl-accepting chemotaxis protein I, serine sensor receptor [K05874]
- tar (ACK8NJ_09760): methyl-accepting chemotaxis protein II, aspartate sensor receptor [K05875]
- trg (ACK8NJ_12155): methyl-accepting chemotaxis protein III, ribose and galactose sensor receptor [K05876]
- tap (ACK8NJ_09765): methyl-accepting chemotaxis protein IV, peptide sensor receptor [K05877]
- malE (ACK8NJ_22100): maltose/maltodextrin transport system substrate-binding protein [K10108]
- rbsB (ACK8NJ_23535): ribose transport system substrate-binding protein [K10439]
- mglB (ACK8NJ_08505): methyl-galactoside transport system substrate-binding protein [K10540]
- dppA (ACK8NJ_00860): dipeptide transport system substrate-binding protein [K12368]
